823.0 (lanl/friendlyNets): Galactose metabolism
Organism: Parabacteroides distasonis
10 reactions and 14 genes.
The model file names no subsystems; reactions are grouped by the subsystem or pathway that their identifiers have in BiGG, VMH, KEGG or MetaCyc, so a group may be only a fragment of its pathway.

reaction | equation | compartment | EC | gene rule | PMID
UDPglucose 4-epimerase | UDP-glucose <-> UDP-galactose | cytosol | 5.1.3.2 | QIX67488.1 or QIX63666.1 | -
UDP-D-galactopyranose furanomutase | UDP-galactose <-> UDP-D-galacto-1,4-furanose | cytosol | 5.4.99.9 | QIX66190.1 | -
N-Acetyl-D-galactosamine 6-phosphate amidohydrolase | N-Acetyl-D-galactosamine 6-phosphate + H2O <-> Acetate + D-Galactosamine 6-phosphate | cytosol | 3.5.1.25 | QIX66125.1 or QIX65111.1 or QIX66124.1 | -
rxn11877 | D-Galactosamine 6-phosphate + H2O <-> NH3 + H+ + D-Tagatose 6-phosphate | cytosol | 5.3.1.- | QIX64863.1 | -
ATP:D-tagatose-6-phosphate 1-phosphotransferase | D-Tagatose 6-phosphate + ATP -> D-Tagatose 1,6-biphosphate + ADP + H+ | cytosol | 2.7.1.11, 2.7.1.144, 2.7.1.56 | QIX65471.1 or QIX65676.1 or QIX64821.1 | -
a-galactosidase (stachyose) | Stachyose + H2O -> Galactose + Melitose | cytosol | 3.2.1.22 | QIX65973.1 or QIX67417.1 or QIX63650.1 | -
melibiose galactohydrolase | Melibiose + H2O <-> D-Glucose + Galactose | cytosol | 3.2.1.22 | QIX65973.1 or QIX67417.1 or QIX63650.1 | -
ATP:D-galactose 1-phosphotransferase | ATP + Galactose -> D-Galactose 1-phosphate + ADP + H+ | cytosol | 2.7.1.6 | QIX66380.1 | -
Raffinose galactohydrolase | Melitose + H2O -> Sucrose + Galactose | cytosol | 3.2.1.22 | QIX65973.1 or QIX67417.1 or QIX63650.1 | -
rxn03838 | Manninotriose + H2O -> Galactose + Melibiose | cytosol | 3.2.1.22 | QIX65973.1 or QIX67417.1 or QIX63650.1 | -